Glycine, serine and threonine metabolism in Stomatobaculum longum
Subsystem of 796942.0 (lanl/friendlyNets), a genome-scale metabolic model of Stomatobaculum longum. It holds 16 reactions and 16 genes.
The model file names no subsystems; reactions are grouped by the subsystem or pathway that their identifiers have in BiGG, VMH, KEGG or MetaCyc, so a group may be only a fragment of its pathway.

1. ATP:L-aspartate 4-phosphotransferase (rxn00337_c0), EC 2.7.2.4
   ATP + L-Aspartate <-> 4-Phospho-L-aspartate + ADP  (cytosol)
   Genes: EHO17694.1

2. L-Aspartate-4-semialdehyde:NADP+ oxidoreductase (phosphorylating) (rxn01643_c0), EC 1.2.1.11
   NADPH + H+ + 4-Phospho-L-aspartate -> NADP + Phosphate + L-Aspartate4-semialdehyde  (cytosol)
   Genes: EHO15928.1

3. L-Homoserine:NAD+ oxidoreductase (rxn01301_c0), EC 1.1.1.3
   L-Homoserine + NAD <-> NADH + H+ + L-Aspartate4-semialdehyde  (cytosol)
   Genes: EHO16095.1

4. L-Homoserine:NADP+ oxidoreductase (rxn01302_c0), EC 1.1.1.3
   NADP + L-Homoserine <-> NADPH + H+ + L-Aspartate4-semialdehyde  (cytosol)
   Genes: EHO16095.1

5. ATP:(R)-glycerate 3-phosphotransferase (rxn01102_c0), EC 2.7.1.31
   Glycerate + ATP -> 3-Phosphoglycerate + ADP + H+  (cytosol)
   Genes: EHO15736.1 or EHO16216.1

6. 3-Phospho-D-glycerate:NAD+ 2-oxidoreductase (rxn01101_c0), EC 1.1.1.95
   NAD + 3-Phosphoglycerate <-> 3-Phosphonooxypyruvate + NADH + H+  (cytosol)
   Genes: EHO17089.1 or EHO16721.1

7. 3-Phosphoserine:2-oxoglutarate aminotransferase (rxn02914_c0), EC 2.6.1.52
   2-Oxoglutarate + phosphoserine <-> L-Glutamate + 3-Phosphonooxypyruvate  (cytosol)
   Genes: EHO16720.1

8. ATP:L-homoserine O-phosphotransferase (rxn01300_c0), EC 2.7.1.39
   ATP + L-Homoserine -> O-Phospho-L-homoserine + ADP + H+  (cytosol)
   Genes: EHO15887.1

9. O-phospho-L-homoserine phosphate-lyase (adding water;L-threonine-forming) (rxn01069_c0), EC 4.2.3.1, 4.2.99.2
   H2O + O-Phospho-L-homoserine -> Phosphate + L-Threonine  (cytosol)
   Genes: EHO16089.1

10. L-threonine ammonia-lyase (2-oxobutanoate-forming) (rxn00737_c0), EC 4.3.1.19
   L-Threonine -> 2-Oxobutyrate + NH3  (cytosol)
   Genes: EHO18621.1

11. O-phospho-L-serine phosphohydrolase (rxn00420_c0), EC 3.1.3.3
   phosphoserine + H2O -> Phosphate + L-Serine  (cytosol)
   Genes: EHO15887.1

12. L-serine ammonia-lyase (rxn00165_c0), EC 4.2.1.13, 4.3.1.17, 4.3.1.19
   L-Serine -> NH3 + Pyruvate  (cytosol)
   Genes: EHO18621.1 or (EHO17659.1 and EHO17658.1)

13. L-serine hydro-lyase [adding 1-C-(indol-3-yl)glycerol 3-phosphate; L-tryptophan and glyceraldehyde-3-phosphate-forming] (rxn01964_c0), EC 4.2.1.20
   L-Serine + Indoleglycerol phosphate -> H2O + L-Tryptophan + Glyceraldehyde3-phosphate  (cytosol)
   Genes: EHO17039.1 and EHO17038.1

14. L-serine hydro-lyase (adding homocysteine; L-cystathionine-forming) (rxn15167_c0), EC 4.2.1.22
   L-Serine + Homocysteine -> H2O + (2R)-2-azaniumyl-4-{[(2R)-2-azaniumyl-2-carboxylatoethyl]sulfanyl}butanoate  (cytosol)

15. choline dehydrogenase (rxn10770_c0), EC 1.1.1.1
   NAD + Choline <-> Betaine aldehyde + NADH + H+  (cytosol)
   Genes: EHO17981.1

16. Succinyl-CoA:glycine C-succinyl-transferase(decarboxylating) (rxn00599_c0), EC 2.3.1.37
   Glycine + H+ + Succinyl-CoA -> CoA + CO2 + 5-Aminolevulinate  (cytosol)